AGORA 1.03 Escherichia fergusonii ATCC 35469: Exchange/demand reaction
Organism: Escherichia fergusonii ATCC 35469
200 reactions and 102 genes.

reaction | equation | compartment | EC | gene rule | PMID
Demand for ATP, Cytosolic | ATP + Water → ADP + proton + hydrogenphosphate | cytosol | - | - | -
DNA replication | → DNA replication | cytosol | - | g.2499.peg.4172 and g.2499.peg.2812 and g.2499.peg.1423 and g.2499.peg.2234 and unknown genes and g.2499.peg.2226 and g.2499.peg.125 and g.2499.peg.2383 and g.2499.peg.3555 and g.2499.peg.3925 and unknown gene and g.2499.peg.4137 and (g.2499.peg.1330 or g.2499.peg.2706) and g.2499.peg.1260 and g.2499.peg.394 and unknown gene and g.2499.peg.3370 and g.2499.peg.3468 and unknown gene and g.2499.peg.1551 and unknown genes | -
Protein biosynthesis | → Protein biosynthesis | cytosol | - | g.2499.peg.2797 and g.2499.peg.2337 and g.2499.peg.2378 and g.2499.peg.2631 and g.2499.peg.2989 and g.2499.peg.185 and g.2499.peg.2470 and g.2499.peg.2788 and g.2499.peg.2034 and g.2499.peg.801 and g.2499.peg.2668 and g.2499.peg.2087 and g.2499.peg.2274 and g.2499.peg.2640 and g.2499.peg.2894 and g.2499.peg.2481 and g.2499.peg.2078 and g.2499.peg.701 and g.2499.peg.2216 and g.2499.peg.2921 and g.2499.peg.2279 and g.2499.peg.3011 and g.2499.peg.923 and g.2499.peg.2239 and g.2499.peg.3887 and g.2499.peg.1808 and g.2499.peg.3311 and g.2499.peg.2893 and g.2499.peg.794 and g.2499.peg.2615 and g.2499.peg.4026 and g.2499.peg.2288 and g.2499.peg.1096 and g.2499.peg.2130 and unknown gene and g.2499.peg.2916 and unknown gene and g.2499.peg.3766 and g.2499.peg.461 and g.2499.peg.2017 and g.2499.peg.2828 and g.2499.peg.2204 and g.2499.peg.3817 and g.2499.peg.2122 and g.2499.peg.3879 and g.2499.peg.3132 and g.2499.peg.1915 and g.2499.peg.1671 and g.2499.peg.3792 and g.2499.peg.2906 and g.2499.peg.2485 and g.2499.peg.2115 and g.2499.peg.2533 and g.2499.peg.2084 and g.2499.peg.2404 and unknown gene and g.2499.peg.70 and g.2499.peg.440 and g.2499.peg.494 and g.2499.peg.3253 and g.2499.peg.3081 and g.2499.peg.1476 and g.2499.peg.563 and g.2499.peg.2688 and g.2499.peg.2940 and g.2499.peg.3176 and g.2499.peg.2632 and (g.2499.peg.1188 or g.2499.peg.134) and g.2499.peg.2505 and unknown gene and g.2499.peg.2135 and g.2499.peg.2557 and g.2499.peg.3077 and g.2499.peg.495 and g.2499.peg.2520 and g.2499.peg.2033 and g.2499.peg.215 | -
RNA transcription | → RNA transcription | cytosol | - | g.2499.peg.2737 and unknown gene and g.2499.peg.2924 and g.2499.peg.2567 and g.2499.peg.3754 and g.2499.peg.2406 and g.2499.peg.3269 and g.2499.peg.2762 and unknown gene and g.2499.peg.2449 and g.2499.peg.2574 and g.2499.peg.3647 and g.2499.peg.4197 | -
Boundary reactions, cytosol, leaves the system: 5-deoxyribose; 5-Methylthio-D-ribose; L-homocysteine.
Boundary reactions, cytosol, both ways: 4,5-dihydroxy-2,3-pentanedione; Produced biomass.
Boundary reactions, extracellular space, both ways: 1,5-Diaminopentane; meso-2,6-Diaminoheptanedioate; 2-Hydroxyphenylacetate; (3,4-dihydroxyphenyl)acetate; L-dopa; 3-Hydroxyphenylacetate; 3-methyl-2-oxopentanoate; 4-Aminobutanoate; 4-Aminobenzoate; 4-hydroxybenzoate; (4-hydroxyphenyl)acetaldehyde; 5-hydroxy-L-tryptophan; 5-Methylthioadenosine; Malonate; L-cysteate(1-); acetate; acetoacetate; acetaldehyde; N-acetyl-D-glucosamine; Adenosine; Adenosylcobalamin; 2-Oxoglutarate; D-alanine; L-alanine; L-alanyl-L-aspartate; L-alanyl-L-glutamine; L-alanyl-L-glutamate; L-alanylglycine; L-alanyl-L-histidine; L-alanyl-L-leucine; L-alanyl-L-threonine; L-arabinose; Arbutin; L-argininium(1+); L-asparagine; arsenite; arsenate; L-aspartate(1-); butyrate; butanesulfonate; calcium(2+); Cob(I)alamin; Cob(II)alamin; Cadmium; cellobiose; L-cysteinylglycine; Choline; Citrate; Chloride; carbon dioxide; Co2+; L-Carnitine; cytosine; crotonobetaine; Cu2+; L-cysteine; Cytidine; 2-deoxyadenosine; Deoxycytidine; Deoxyguanosine; Deoxyinosine; dopaminium(1+); 2-deoxy-D-ribose; Deoxyuridine; etha; ethanesulfonate; ethanol; Fe2+; Fe3+; Ferrichrome; Formate; D-Fructose; L-Fucose 1-phosphate; Fumarate; D-Glucose 6-phosphate; D-Galactose; D-Galactonate; galactitol; D-Galacturonate; D-Glucosamine; gamma-butyrobetaine; glycolaldehyde; D-glucose; D-gluconate; D-glucuronate; L-glutamine; L-glutamate(1-); Glycine; Glycyl-L-asparagine; Glycyl-L-aspartate; glycine betaine; Glycerol; Glycerol 3-phosphate; Gly-Cys; Glycyl-L-glutamine; Glycyl-L-glutamate; Glycylleucine; Glycyl-L-methionine; Glycylphenylalanine; Glycylproline; Glycyl-L-tyrosine; Guanosine; Reduced glutathione; Guanine; proton; Hydrogen; Water; Hydrogen sulfide; Hexadecanoate (n-C16:0); hexanesulfonate; Hg2+; L-histidine; histamium; Hypoxanthine; L-isoleucine; Indole; Inosine; Isethionic acid; potassium; (R)-lactate; (S)-lactate; L-leucine; L-lysinium(1+); (S)-malate(2-); Maltose; Maltohexaose; maltotriose; D-Mannose; D-Mannose 6-phosphate; D-Methionine; L-methionine; L-methionyl-L-alanine; L-methionine-R-sulfoxide; L-Methionine Sulfoxide; magnesium; Mn2+; D-Mannitol; 3-(n-Morpholino)Propanesulfonic Acid; methanesulfonate; Sodium; Nicotinate; Ammonium; NMN; Nitrite; Nitrate; O2; octadecanoate (n-C18:0); Ornithine; Lead; L-phenylalanine.
Boundary reactions, extracellular space, both ways: hydrogenphosphate; (R)-Pantothenate; propionate; Diphosphate; Phenylpropanoate; L-proline; Putrescine; Pyridoxamine; Pyridoxal; Pyridoxine; D-ribose; L-Rhamnose; Salicin; D-glucitol; D-serine; L-serine; sulfate; Spermidine; serotonin(1+); Succinate; Sucrose; sulfoacetate; Taurine; Thiamin; L-threonine; Thymidine; trimethylamine; Trehalose; L-tryptophan; tryptaminium; thiosulfate(2-); tetradecanoate (n-C14:0); tyraminium; L-tyrosine; uracil; Urea; Uridine; L-valine; xanthosine; aldehydo-D-xylose; Zinc.